AGORA2 Bifidobacterium dentium ATCC 27678: Reactions with no subsystem
Organism: Bifidobacterium dentium ATCC 27678
5 reactions and 10 genes.

- ADP [cytosol] + 4 H+ [extracellular space] + phosphate [cytosol] → ATP [cytosol] + H2O [cytosol] + 3 H+ [cytosol]. ATP synthase (four protons for one ATP) (EC 3.6.3.14), encoded by 6666666.58910.peg.1033 and 6666666.58910.peg.1035 and 6666666.58910.peg.1034 and 6666666.58910.peg.1038 and 6666666.58910.peg.1037 and 6666666.58910.peg.1036 and 6666666.58910.peg.1032 and 6666666.58910.peg.1039.
- 2 Ferrocytochrome C + 2 H+ + 0.5 O2 → 2 Ferricytochrome c + H2O in the cytosol. cytochrome-c oxidase (2 protons) (EC 1.9.3.1), encoded by 6666666.58910.peg.2183.
- 2 Ferrocytochrome C [cytosol] + 6 H+ [cytosol] + 0.5 O2 [cytosol] → 2 Ferricytochrome c [cytosol] + H2O [cytosol] + 4 H+ [extracellular space]. cytochrome-c oxidase (H+/e- = 2) (EC 1.9.3.1), encoded by 6666666.58910.peg.2183.
- Reduced ferredoxin + NADP+ ⇌ Oxidized ferredoxin + H+ + NADPH in the cytosol. ferredoxin oxidoreductase (EC 1.18.1.2), encoded by 6666666.58910.peg.668.
- 0.0030965 10-Formyltetrahydrofolate + 0.0030965 2-Demethylmenaquinone 8 + 0.0030965 5-Methyltetrahydrofolate + 0.0030965 acyl carrier protein + 0.025011 Peptidoglycan polymer (n subunits) + 0.0030965 Adenosylcobalamin + 0.42793 L-alanine + 0.0030965 S-Adenosyl-L-methionine + 0.2467 L-arginine + 0.20083 L-asparagine + 0.20083 L-aspartate + 40.1102 ATP + 0.0030965 calcium(2+) + 0.0030965 Chloride + 0.010648 cardiolipin (tetraoctadecanoyl, n-C18:0) + 0.010648 cardiolipin (14-methyl-hexadecanoyl, anteiso-C17) + 0.010648 cardiolipin (15-methyl-hexadecanoyl, iso-C17) + 0.0030965 CoA + 0.0030965 Co2+ + 0.084104 CTP + 0.0030965 Cu2+ + 0.076146 L-cysteine + 0.016021 dATP + 0.016021 dCTP + 0.016021 dGTP + DNA replication + 0.016021 dTTP + 0.0030965 FAD + 0.0030965 Fe2+ + 0.0030965 Fe3+ + 0.21909 L-glutamine + 0.21909 L-glutamate + 0.50987 Glycine + 0.001806 glycerol teichoic acid (n=45), linked, unsubstituted + 0.001806 glycerol teichoic acid (n=45), linked, D-ala substituted + 0.001806 glycerol teichoic acid (n=45), linked, glucose substituted + 0.0030965 Reduced glutathione + 0.13541 GTP + 35.5403 H2O + 0.079264 L-histidine + 0.2418 L-isoleucine + 0.0030965 potassium + 0.37539 L-leucine + 0.28544 L-lysine + 0.1278 L-methionine + 0.0030965 magnesium + 0.0030965 Mn2+ + 0.0030965 Menaquinone 8 + 0.0030965 NAD+ + 0.0030965 NADP+ + 0.010648 phosphatidylethanolamine (dioctadecanoyl, n-C18:0) + 0.010648 Phosphatidylethanolamine (14-methyl-hexadecanoyl, anteiso-C17) + 0.010648 Phosphatidylethanolamine (15-methyl-hexadecanoyl, iso-C17) + 0.010648 Phosphatidylglycerol (dioctadecanoyl, n-C18:0) + 0.010648 Phosphatidylglycerol (14-methyl-hexadecanoyl, anteiso-C17) + 0.010648 Phosphatidylglycerol (15-methyl-hexadecanoyl, iso-C17) + 0.15452 L-phenylalanine + 0.0030965 Protoheme + 0.18435 L-proline + Protein biosynthesis + 0.0030965 Putrescine + 0.0030965 Pyridoxal 5-phosphate + 0.0030965 Ubiquinone-8 + 0.0030965 Riboflavin + RNA transcription + 0.17946 L-serine + 0.0030965 Siroheme + 0.0030965 sulfate + 0.0030965 Spermidine + 0.001885 minor teichoic acid (acetylgalactosamine glucose phosphate, n=30) + 0.0030965 5,6,7,8-Tetrahydrofolate + 0.0030965 Thiamine diphosphate + 0.21107 L-threonine + 0.047202 L-tryptophan + 0.12068 L-tyrosine + 0.025011 Undecaprenyl diphosphate + 0.001806 UDP-D-glucuronate + 0.090832 UTP + 0.35223 L-valine + 0.0030965 Zinc → 0.025011 Peptidoglycan polymer (n-1 subunits) + 40 ADP + 0.0030965 apoprotein + Produced biomass + 0.0030965 Cobinamide + 0.0030965 5,6-Dimethylbenzimidazole + 40 H+ + 39.9969 phosphate + 0.4846 Diphosphate in the cytosol. biomass345, no gene assigned.